filtered-Reactions.tbl (DriesClose/Validation-PaRMMoSaHN): glycolysis I (from glucose 6-phosphate)
Organism: an organism or community that the file does not name
42 reactions and 16 genes.

1. 2-phospho-D-glycerate hydro-lyase (phosphoenolpyruvate-forming), EC 4.2.1.11
   2-Phospho-D-glycerate <-> H2O + Phosphoenolpyruvate  (cytosol)
   Genes: EGBHEG_25955
   KEGG R00658; MetaNetX MNXR97932

2. ATP:pyruvate 2-O-phosphotransferase, EC 2.7.1.40
   H+ + ADP + Phosphoenolpyruvate -> Pyruvate + ATP  (cytosol)
   Genes: EGBHEG_06850 or EGBHEG_25260
   KEGG R00200; MetaNetX MNXR103371

3. ATP:pyruvate,water phosphotransferase, EC 2.7.9.2
   H2O + Pyruvate + ATP -> Phosphate + 3 H+ + AMP + Phosphoenolpyruvate  (cytosol)
   KEGG R00199; MetaNetX MNXR103140

4. GTP:pyruvate 2-O-phosphotransferase, EC 2.7.1.40
   H+ + Phosphoenolpyruvate + GDP -> Pyruvate + GTP  (cytosol)
   Genes: EGBHEG_06850 or EGBHEG_25260
   KEGG R00430; MetaNetX MNXR100460

5. CTP:pyruvate 2-O-phosphotransferase, EC 2.7.1.40
   H+ + Phosphoenolpyruvate + CDP -> Pyruvate + CTP  (cytosol)
   Genes: EGBHEG_06850 or EGBHEG_25260
   KEGG R00572; MetaNetX MNXR103373

6. CTP:D-fructose-6-phosphate 1-phosphotransferase, EC 2.7.1.11
   CTP + D-fructose-6-phosphate -> H+ + CDP + D-fructose-1,6-bisphosphate  (cytosol)
   Genes: EGBHEG_06845 or EGBHEG_18480
   KEGG R00767; MetaNetX MNXR106674

7. D-Fructose-1,6-bisphosphate 1-phosphohydrolase, EC 3.1.3.11
   H2O + D-fructose-1,6-bisphosphate -> Phosphate + D-fructose-6-phosphate  (cytosol)
   Genes: EGBHEG_03525 or EGBHEG_08660
   KEGG R00762; MetaNetX MNXR106670

8. ATP:D-fructose-6-phosphate 1-phosphotransferase, EC 2.7.1.11
   ATP + D-fructose-6-phosphate -> H+ + ADP + D-fructose-1,6-bisphosphate  (cytosol)
   Genes: EGBHEG_06845 or EGBHEG_18480
   KEGG R00756; MetaNetX MNXR106666

9. D-fructose-1,6-bisphosphate D-glyceraldehyde-3-phosphate-lyase (glycerone-phosphate-forming), EC 4.1.2.13, 4.1.2.7
   D-fructose-1,6-bisphosphate <-> Glycerone-phosphate + Glyceraldehyde3-phosphate  (cytosol)
   Genes: EGBHEG_00765
   KEGG R01068; MetaNetX MNXR99459

10. D-glyceraldehyde-3-phosphate aldose-ketose-isomerase, EC 5.3.1.1
   Glyceraldehyde3-phosphate <-> Glycerone-phosphate  (cytosol)
   Genes: EGBHEG_07860 or EGBHEG_25940
   KEGG R01015; MetaNetX MNXR104918

11. Sedoheptulose 1,7-bisphosphate D-glyceraldehyde-3-phosphate-lyase, EC 4.1.2.13, 4.1.2.7
   Sedoheptulose 1,7-bisphosphate <-> Glycerone-phosphate + D-Erythrose4-phosphate  (cytosol)
   Genes: EGBHEG_00765
   KEGG R01829; MetaNetX MNXR99461

12. D-Fructose 1-phosphate D-glyceraldehyde-3-phosphate-lyase, EC 4.1.2.13, 4.1.2.7
   D-fructose-1-phosphate <-> Glycerone-phosphate + D-Glyceraldehyde  (cytosol)
   Genes: EGBHEG_00765
   KEGG R02568; MetaNetX MNXR99460

13. beta-D-fructose-1,6-bisphosphate D-glyceraldehyde-3-phosphate-lyase (glycerone-phosphate-forming), EC 4.1.2.13, 4.1.2.7
   1,6-di-O-phosphonato-beta-D-fructofuranose <-> Glycerone-phosphate + Glyceraldehyde3-phosphate  (cytosol)
   Genes: EGBHEG_00765

14. D-Glyceraldehyde-3-phosphate:NAD+ oxidoreductase(phosphorylating), EC 1.2.1.12
   Phosphate + NAD + Glyceraldehyde3-phosphate <-> H+ + NADH + 1,3-Bisphospho-D-glycerate  (cytosol)
   Genes: EGBHEG_25930
   KEGG R01061; MetaNetX MNXR100040

15. ATP:3-phospho-D-glycerate 1-phosphotransferase, EC 2.7.2.3
   ATP + 3-Phosphoglycerate <-> ADP + 1,3-Bisphospho-D-glycerate  (cytosol)
   Genes: EGBHEG_25935
   KEGG R01512; MetaNetX MNXR102538

16. UTP:D-fructose-6-phosphate 1-phosphotransferase, EC 2.7.1.11
   UTP + D-fructose-6-phosphate -> H+ + UDP + D-fructose-1,6-bisphosphate  (cytosol)
   Genes: EGBHEG_06845 or EGBHEG_18480
   KEGG R00769; MetaNetX MNXR106676

17. ITP:D-fructose-6-phosphate 1-phosphotransferase, EC 2.7.1.11
   ITP + D-fructose-6-phosphate -> H+ + IDP + D-fructose-1,6-bisphosphate  (cytosol)
   Genes: EGBHEG_06845 or EGBHEG_18480
   KEGG R00770; MetaNetX MNXR106677

18. ITP:pyruvate 2-O-phosphotransferase, EC 2.7.1.40
   H+ + Phosphoenolpyruvate + IDP -> Pyruvate + ITP  (cytosol)
   Genes: EGBHEG_06850 or EGBHEG_25260
   KEGG R00724; MetaNetX MNXR103374

19. ITP:Sedoheptulose 7-phosphate 1-phosphotransferase, EC 2.7.1.11
   ITP + Sedoheptulose7-phosphate -> H+ + IDP + Sedoheptulose 1,7-bisphosphate  (cytosol)
   Genes: EGBHEG_06845 or EGBHEG_18480

20. ITP:D-Tagatose 6-phosphate 1-phosphotransferase, EC 2.7.1.11
   ITP + D-Tagatose 6-phosphate -> H+ + IDP + D-Tagatose 1,6-biphosphate  (cytosol)
   Genes: EGBHEG_06845 or EGBHEG_18480
   KEGG R03239; MetaNetX MNXR108041

21. ITP:D-fructose-6-phosphate 1-phosphotransferase, EC 2.7.1.11
   ITP + 6-O-phosphonato-beta-D-fructofuranose -> H+ + IDP + 1,6-di-O-phosphonato-beta-D-fructofuranose  (cytosol)
   Genes: EGBHEG_06845 or EGBHEG_18480

22. beta-D-Fructose 1,6-bisphosphate 1-phosphohydrolase, EC 3.1.3.11
   H2O + 1,6-di-O-phosphonato-beta-D-fructofuranose -> Phosphate + 6-O-phosphonato-beta-D-fructofuranose  (cytosol)
   Genes: EGBHEG_03525 or EGBHEG_08660

23. CTP:D-fructose-6-phosphate 1-phosphotransferase, EC 2.7.1.11
   CTP + 6-O-phosphonato-beta-D-fructofuranose -> H+ + CDP + 1,6-di-O-phosphonato-beta-D-fructofuranose  (cytosol)
   Genes: EGBHEG_06845 or EGBHEG_18480

24. Fructose-bisphosphatase, EC 3.1.3.11
   H2O + 1,6-di-O-phosphonato-beta-D-fructofuranose -> Phosphate + D-fructose-6-phosphate  (cytosol)
   Genes: EGBHEG_03525 or EGBHEG_08660

25. D-glucose-6-phosphate aldose-ketose-isomerase, EC 5.3.1.9
   D-glucose-6-phosphate <-> D-fructose-6-phosphate  (cytosol)
   Genes: EGBHEG_08375 or EGBHEG_23370
   KEGG R00771; MetaNetX MNXR106678

26. beta-D-Glucose 6-phosphate ketol-isomerase, EC 5.3.1.9
   beta-D-Glucose 6-phosphate <-> D-fructose-6-phosphate  (cytosol)
   Genes: EGBHEG_08375 or EGBHEG_23370

27. UTP:D-fructose-6-phosphate 1-phosphotransferase, EC 2.7.1.11
   UTP + 6-O-phosphonato-beta-D-fructofuranose -> H+ + UDP + 1,6-di-O-phosphonato-beta-D-fructofuranose  (cytosol)
   Genes: EGBHEG_06845 or EGBHEG_18480

28. alpha-D-Glucose 6-phosphate ketol-isomerase, EC 5.3.1.9
   6-O-phosphonato-alpha-D-glucopyranose <-> 6-O-phosphonato-beta-D-fructofuranose  (cytosol)
   Genes: EGBHEG_08375 or EGBHEG_23370

29. ATP:D-fructose-6-phosphate 1-phosphotransferase, EC 2.7.1.11
   ATP + 6-O-phosphonato-beta-D-fructofuranose -> H+ + ADP + 1,6-di-O-phosphonato-beta-D-fructofuranose  (cytosol)
   Genes: EGBHEG_06845 or EGBHEG_18480

30. CTP:Sedoheptulose 7-phosphate 1-phosphotransferase, EC 2.7.1.11
   CTP + Sedoheptulose7-phosphate -> H+ + CDP + Sedoheptulose 1,7-bisphosphate  (cytosol)
   Genes: EGBHEG_06845 or EGBHEG_18480

31. CTP:D-Tagatose 6-phosphate 1-phosphotransferase, EC 2.7.1.11
   CTP + D-Tagatose 6-phosphate -> H+ + CDP + D-Tagatose 1,6-biphosphate  (cytosol)
   Genes: EGBHEG_06845 or EGBHEG_18480
   KEGG R03237; MetaNetX MNXR108039

32. UTP:pyruvate 2-O-phosphotransferase, EC 2.7.1.40
   H+ + UDP + Phosphoenolpyruvate -> Pyruvate + UTP  (cytosol)
   Genes: EGBHEG_06850 or EGBHEG_25260
   KEGG R00659; MetaNetX MNXR103372

33. UTP:Sedoheptulose 7-phosphate 1-phosphotransferase, EC 2.7.1.11
   UTP + Sedoheptulose7-phosphate -> H+ + UDP + Sedoheptulose 1,7-bisphosphate  (cytosol)
   Genes: EGBHEG_06845 or EGBHEG_18480

34. UTP:D-Tagatose 6-phosphate 1-phosphotransferase, EC 2.7.1.11
   UTP + D-Tagatose 6-phosphate -> H+ + UDP + D-Tagatose 1,6-biphosphate  (cytosol)
   Genes: EGBHEG_06845 or EGBHEG_18480
   KEGG R03238; MetaNetX MNXR108040

35. dATP:pyruvate 2-O-phosphotransferase, EC 2.7.1.40
   H+ + Phosphoenolpyruvate + dADP -> Pyruvate + dATP  (cytosol)
   Genes: EGBHEG_06850 or EGBHEG_25260
   KEGG R01138; MetaNetX MNXR97145

36. dGTP:pyruvate 2-O-phosphotransferase, EC 2.7.1.40
   H+ + Phosphoenolpyruvate + dGDP -> Pyruvate + dGTP  (cytosol)
   Genes: EGBHEG_06850 or EGBHEG_25260
   KEGG R01858; MetaNetX MNXR95613

37. NTP:pyruvate O2-phosphotransferase, EC 2.7.1.40
   H+ + Phosphoenolpyruvate + NDP -> Pyruvate + NTP  (cytosol)
   Genes: EGBHEG_06850 or EGBHEG_25260
   KEGG R02320; MetaNetX MNXR107441

38. 2-Phospho-D-glycerate 2,3-phosphomutase, EC 5.4.2.12
   2-Phospho-D-glycerate <-> 3-Phosphoglycerate  (cytosol)
   Genes: EGBHEG_25945
   KEGG R01518; MetaNetX MNXR102547

39. ATP:Sedoheptulose 7-phosphate 1-phosphotransferase, EC 2.7.1.11
   ATP + Sedoheptulose7-phosphate -> H+ + ADP + Sedoheptulose 1,7-bisphosphate  (cytosol)
   Genes: EGBHEG_06845 or EGBHEG_18480
   KEGG R01843; MetaNetX MNXR102510

40. alpha-D-Glucose 6-phosphate ketol-isomerase, EC 5.3.1.9
   D-glucose-6-phosphate <-> beta-D-Glucose 6-phosphate  (cytosol)
   Genes: EGBHEG_08375 or EGBHEG_23370

41. ATP:D-tagatose-6-phosphate 1-phosphotransferase, EC 2.7.1.11
   ATP + D-Tagatose 6-phosphate -> H+ + ADP + D-Tagatose 1,6-biphosphate  (cytosol)
   Genes: EGBHEG_00460 or EGBHEG_06845 or EGBHEG_18480
   KEGG R03236; MetaNetX MNXR102509

42. 3-Phospho-D-erythronate hydro-lyase, EC 4.2.1.11
   3-Phospho-D-erythronate <-> H2O + Phosphoenol-4-deoxy-3-tetrulosonate  (cytosol)
   Genes: EGBHEG_25955
   KEGG R04206; MetaNetX MNXR108733